Transport, extracellular in Fusobacterium varium ATCC 27725 (part 1 of 2)
Subsystem of AGORA 1.03 Fusobacterium varium ATCC 27725, a genome-scale metabolic model of Fusobacterium varium ATCC 27725. It holds 155 reactions and 171 genes.

1. 1,5-Diaminopentane (cadaverine) export (15DAPt)
   1,5-Diaminopentane [cytosol] -> 1,5-Diaminopentane [extracellular space]

2. Transport of 4-Aminobutyrate  via Proton Symport, Reversible (ABUTt2r)
   4-Aminobutanoate [extracellular space] + proton [extracellular space] <-> 4-Aminobutanoate [cytosol] + proton [cytosol]

3. Acetoacetate Transport via Proton Symport (ACACt2)
   acetoacetate [extracellular space] + proton [extracellular space] <-> acetoacetate [cytosol] + proton [cytosol]
   Genes: 469618.3.peg.1706 or 469618.3.peg.2654 or 469618.3.peg.2873

4. Acetaldehyde Reversible Transport (ACALDt)
   acetaldehyde [extracellular space] <-> acetaldehyde [cytosol]

5. N-Acetyl-D-glucosamine transport via PEP:Pyr PTS (ACGApts)
   N-acetyl-D-glucosamine [extracellular space] + Phosphoenolpyruvate [cytosol] -> N-acetyl-D-glucosamine 6-phosphate(2-) [cytosol] + pyruvate [cytosol]
   Genes: (469618.3.peg.1725 and 469618.3.peg.1864 and 469618.3.peg.1865) or (469618.3.peg.1725 and 469618.3.peg.1864 and 469618.3.peg.1865 and 469618.3.peg.2201 and 469618.3.peg.2202 and 469618.3.peg.2388 and 469618.3.peg.2433 and 469618.3.peg.2849) or (469618.3.peg.1725 and 469618.3.peg.2201 and 469618.3.peg.2202) or (469618.3.peg.1864 and 469618.3.peg.1865 and 469618.3.peg.2388) or (469618.3.peg.1864 and 469618.3.peg.1865 and 469618.3.peg.2433) or (469618.3.peg.1864 and 469618.3.peg.1865 and 469618.3.peg.2849) or (469618.3.peg.2201 and 469618.3.peg.2202 and 469618.3.peg.2433) or (469618.3.peg.2201 and 469618.3.peg.2202 and 469618.3.peg.2849)

6. Transport of Pyruvate Reversible via Proton Symport (PYRt2r)
   proton [extracellular space] + pyruvate [extracellular space] <-> proton [cytosol] + pyruvate [cytosol]

7. Acetate Reversible Transport via Proton Symport (ACt2r)
   acetate [extracellular space] + proton [extracellular space] <-> acetate [cytosol] + proton [cytosol]

8. Adenosylcobalamin transport via ABC system (ADOCBLabc)
   Adenosylcobalamin [extracellular space] + ATP [cytosol] + Water [cytosol] -> Adenosylcobalamin [cytosol] + ADP [cytosol] + proton [cytosol] + hydrogenphosphate [cytosol]
   Genes: (469618.3.peg.1661 and 469618.3.peg.1672 and 469618.3.peg.1673 and 469618.3.peg.1674) or (469618.3.peg.1674 and 469618.3.peg.2273 and 469618.3.peg.2274) or (469618.3.peg.1674 and 469618.3.peg.2519)

9. L-alanyl-L-aspartate transport via ABC system (ALAASPabc)
   L-alanyl-L-aspartate [extracellular space] + ATP [cytosol] + Water [cytosol] -> ADP [cytosol] + L-alanyl-L-aspartate [cytosol] + proton [cytosol] + hydrogenphosphate [cytosol]
   Genes: 469618.3.peg.113 or (469618.3.peg.115 and 469618.3.peg.117) or (469618.3.peg.1185 and 469618.3.peg.1189 and 469618.3.peg.1262) or (469618.3.peg.1652 and 469618.3.peg.1654) or 469618.3.peg.1979 or 469618.3.peg.2290 or 469618.3.peg.2590 or 469618.3.peg.268 or 469618.3.peg.2962 or 469618.3.peg.2982 or 469618.3.peg.356 or 469618.3.peg.961 or (469618.3.peg.990 and 469618.3.peg.991 and 469618.3.peg.994)

10. L-alanyl-L-glutamine transport via ABC system (ALAGLNabc)
   L-alanyl-L-glutamine [extracellular space] + ATP [cytosol] + Water [cytosol] -> ADP [cytosol] + L-alanyl-L-glutamine [cytosol] + proton [cytosol] + hydrogenphosphate [cytosol]
   Genes: 469618.3.peg.113 or (469618.3.peg.115 and 469618.3.peg.117) or (469618.3.peg.1185 and 469618.3.peg.1189 and 469618.3.peg.1262) or (469618.3.peg.1652 and 469618.3.peg.1654) or 469618.3.peg.1979 or 469618.3.peg.2290 or 469618.3.peg.2590 or 469618.3.peg.268 or 469618.3.peg.2962 or 469618.3.peg.2982 or 469618.3.peg.356 or 469618.3.peg.961 or (469618.3.peg.990 and 469618.3.peg.991 and 469618.3.peg.994)

11. L-alanyl-L-glutamate transport via ABC system (ALAGLUabc)
   L-alanyl-L-glutamate [extracellular space] + ATP [cytosol] + Water [cytosol] -> ADP [cytosol] + L-alanyl-L-glutamate [cytosol] + proton [cytosol] + hydrogenphosphate [cytosol]
   Genes: 469618.3.peg.113 or (469618.3.peg.115 and 469618.3.peg.117) or (469618.3.peg.1185 and 469618.3.peg.1189 and 469618.3.peg.1262) or (469618.3.peg.1652 and 469618.3.peg.1654) or 469618.3.peg.1979 or 469618.3.peg.2290 or 469618.3.peg.2590 or 469618.3.peg.268 or 469618.3.peg.2962 or 469618.3.peg.2982 or 469618.3.peg.356 or 469618.3.peg.961 or (469618.3.peg.990 and 469618.3.peg.991 and 469618.3.peg.994)

12. L-alanylglycine transport via ABC system (ALAGLYabc)
   L-alanylglycine [extracellular space] + ATP [cytosol] + Water [cytosol] -> ADP [cytosol] + L-alanylglycine [cytosol] + proton [cytosol] + hydrogenphosphate [cytosol]
   Genes: 469618.3.peg.113 or (469618.3.peg.115 and 469618.3.peg.117) or (469618.3.peg.1185 and 469618.3.peg.1189 and 469618.3.peg.1262) or (469618.3.peg.1652 and 469618.3.peg.1654) or 469618.3.peg.1979 or 469618.3.peg.2290 or 469618.3.peg.2590 or 469618.3.peg.268 or 469618.3.peg.2962 or 469618.3.peg.2982 or 469618.3.peg.356 or 469618.3.peg.961 or (469618.3.peg.990 and 469618.3.peg.991 and 469618.3.peg.994)

13. L-alanyl-L-histidine transport via ABC system (ALAHISabc)
   L-alanyl-L-histidine [extracellular space] + ATP [cytosol] + Water [cytosol] -> ADP [cytosol] + L-alanyl-L-histidine [cytosol] + proton [cytosol] + hydrogenphosphate [cytosol]
   Genes: 469618.3.peg.113 or (469618.3.peg.115 and 469618.3.peg.117) or (469618.3.peg.1185 and 469618.3.peg.1189 and 469618.3.peg.1262) or (469618.3.peg.1652 and 469618.3.peg.1654) or 469618.3.peg.1979 or 469618.3.peg.2290 or 469618.3.peg.2590 or 469618.3.peg.268 or 469618.3.peg.2962 or 469618.3.peg.2982 or 469618.3.peg.356 or 469618.3.peg.961 or (469618.3.peg.990 and 469618.3.peg.991 and 469618.3.peg.994)

14. L-alanyl-L-leucine transport via ABC system (ALALEUabc)
   L-alanyl-L-leucine [extracellular space] + ATP [cytosol] + Water [cytosol] -> ADP [cytosol] + L-alanyl-L-leucine [cytosol] + proton [cytosol] + hydrogenphosphate [cytosol]
   Genes: 469618.3.peg.113 or (469618.3.peg.115 and 469618.3.peg.117) or (469618.3.peg.1185 and 469618.3.peg.1189 and 469618.3.peg.1262) or (469618.3.peg.1652 and 469618.3.peg.1654) or 469618.3.peg.1979 or 469618.3.peg.2290 or 469618.3.peg.2590 or 469618.3.peg.268 or 469618.3.peg.2962 or 469618.3.peg.2982 or 469618.3.peg.356 or 469618.3.peg.961 or (469618.3.peg.990 and 469618.3.peg.991 and 469618.3.peg.994)

15. L-alanyl-L-threonine transport via ABC system (ALATHRabc)
   L-alanyl-L-threonine [extracellular space] + ATP [cytosol] + Water [cytosol] -> ADP [cytosol] + L-alanyl-L-threonine [cytosol] + proton [cytosol] + hydrogenphosphate [cytosol]
   Genes: 469618.3.peg.113 or (469618.3.peg.115 and 469618.3.peg.117) or (469618.3.peg.1185 and 469618.3.peg.1189 and 469618.3.peg.1262) or (469618.3.peg.1652 and 469618.3.peg.1654) or 469618.3.peg.1979 or 469618.3.peg.2290 or 469618.3.peg.2590 or 469618.3.peg.268 or 469618.3.peg.2962 or 469618.3.peg.2982 or 469618.3.peg.356 or 469618.3.peg.961 or (469618.3.peg.990 and 469618.3.peg.991 and 469618.3.peg.994)

16. L-Alanine Reversible Transport via Proton Symport (ALAt2r)
   L-alanine [extracellular space] + proton [extracellular space] <-> L-alanine [cytosol] + proton [cytosol]
   Genes: 469618.3.peg.408

17. Alanine-Sodium symporter (ALAt4r)
   L-alanine [extracellular space] + Sodium [extracellular space] <-> L-alanine [cytosol] + Sodium [cytosol]
   Genes: 469618.3.peg.1736 or 469618.3.peg.2176 or 469618.3.peg.96

18. Allatoin transport in via proton symport (ALLTNt2r)
   Allantoin [extracellular space] + proton [extracellular space] <-> Allantoin [cytosol] + proton [cytosol]
   Genes: 469618.3.peg.2460 or 469618.3.peg.576

19. arbutin transport via PEP:Pyr PTS (ARBTpts)
   Arbutin [extracellular space] + Phosphoenolpyruvate [cytosol] -> Arbutin 6-phosphate [cytosol] + pyruvate [cytosol]
   Genes: (469618.3.peg.1864 and 469618.3.peg.1865 and 469618.3.peg.2201 and 469618.3.peg.2202 and 469618.3.peg.971 and 469618.3.peg.972) or (469618.3.peg.1864 and 469618.3.peg.1865 and 469618.3.peg.971 and 469618.3.peg.972) or (469618.3.peg.1864 and 469618.3.peg.1865 and 469618.3.peg.971 and 469618.3.peg.972) or (469618.3.peg.2201 and 469618.3.peg.2202 and 469618.3.peg.971 and 469618.3.peg.972) or (469618.3.peg.2201 and 469618.3.peg.2202 and 469618.3.peg.971 and 469618.3.peg.972)

20. L arginine transport in via proton symport (ARGt2)
   L-argininium(1+) [extracellular space] + proton [extracellular space] -> L-argininium(1+) [cytosol] + proton [cytosol]

21. Y+Lat2 Utilized Transport (r1667)
   L-argininium(1+) [extracellular space] + Ornithine [cytosol] <-> L-argininium(1+) [cytosol] + Ornithine [extracellular space]
   Genes: 469618.3.peg.1010 or 469618.3.peg.1102 or 469618.3.peg.252

22. arsenobetaine transport in via ABC system (ARSENBabc)
   Arsenobetaine [extracellular space] + ATP [cytosol] + Water [cytosol] -> ADP [cytosol] + Arsenobetaine [cytosol] + proton [cytosol] + hydrogenphosphate [cytosol]
   Genes: 469618.3.peg.1044

23. L-asparagine reversible transport via proton symport (ASNt2r)
   L-asparagine [extracellular space] + proton [extracellular space] <-> L-asparagine [cytosol] + proton [cytosol]

24. arsenite transport via diffusion (ASO3t)
   arsenite [extracellular space] <-> arsenite [cytosol]
   Genes: 469618.3.peg.2843

25. Arsenate transport via permease (ASO4t)
   arsenate [extracellular space] <-> arsenate [cytosol]
   Genes: 469618.3.peg.2843

26. L-aspartate reversible transport via proton symport (ASPt2r)
   L-aspartate(1-) [extracellular space] + proton [extracellular space] <-> L-aspartate(1-) [cytosol] + proton [cytosol]

27. Transport of (R)-3-hydroxybutanoate [extraorganism-cytosol](passive) (BHBtp)
   (R)-3-hydroxybutyrate [extracellular space] <-> (R)-3-hydroxybutyrate [cytosol]
   Genes: 469618.3.peg.2723 or 469618.3.peg.448

28. Biotin transport via ABC system (BTNabc)
   ATP [cytosol] + Biotin [extracellular space] + Water [cytosol] -> ADP [cytosol] + Biotin [cytosol] + proton [cytosol] + hydrogenphosphate [cytosol]

29. Butanol transport via proton symport, reversible (BTOHt2r)
   butanol [extracellular space] + proton [extracellular space] <-> butanol [cytosol] + proton [cytosol]

30. butanesulfonate transport via ABC system (BUTSO3abc)
   ATP [cytosol] + butanesulfonate [extracellular space] + Water [cytosol] -> ADP [cytosol] + butanesulfonate [cytosol] + proton [cytosol] + hydrogenphosphate [cytosol]
   Genes: 469618.3.peg.1957 and 469618.3.peg.1958 and 469618.3.peg.1959

31. Butyrate Transport via Proton Symport, Reversible (BUTt2r)
   butyrate [extracellular space] + proton [extracellular space] <-> butyrate [cytosol] + proton [cytosol]
   Genes: 469618.3.peg.1706 or 469618.3.peg.2654 or 469618.3.peg.2873

32. calcium transport via ABC system (CA2abc), EC 3.6.3, 3.6.3.8
   ATP [cytosol] + calcium(2+) [extracellular space] + Water [cytosol] -> ADP [cytosol] + calcium(2+) [cytosol] + proton [cytosol] + hydrogenphosphate [cytosol]

33. Cob(1)alamin transport via ABC system (CBL1abc), EC 3.6.3.33
   ATP [cytosol] + Cob(I)alamin [extracellular space] + Water [cytosol] -> ADP [cytosol] + Cob(I)alamin [cytosol] + proton [cytosol] + hydrogenphosphate [cytosol]
   Genes: (469618.3.peg.1661 and 469618.3.peg.1672 and 469618.3.peg.1673 and 469618.3.peg.1674) or (469618.3.peg.1674 and 469618.3.peg.2273 and 469618.3.peg.2274) or (469618.3.peg.1674 and 469618.3.peg.2519)

34. Cob(II)alamin transport via ABC system (CBL2abc)
   ATP [cytosol] + Cob(II)alamin [extracellular space] + Water [cytosol] -> ADP [cytosol] + Cob(II)alamin [cytosol] + proton [cytosol] + hydrogenphosphate [cytosol]
   Genes: (469618.3.peg.1661 and 469618.3.peg.1672 and 469618.3.peg.1673 and 469618.3.peg.1674) or (469618.3.peg.1674 and 469618.3.peg.2273 and 469618.3.peg.2274) or (469618.3.peg.1674 and 469618.3.peg.2519)

35. cadmium transport out via ABC system (CD2abc1), EC 3.6.3.3, 3.6.3.46
   ATP [cytosol] + Cadmium [cytosol] + Water [cytosol] -> ADP [cytosol] + Cadmium [extracellular space] + proton [cytosol] + hydrogenphosphate [cytosol]
   Genes: 469618.3.peg.1731 or (469618.3.peg.2869 and 469618.3.peg.981)

36. cellobiose transport via PEPPyr PTS (CELBpts)
   cellobiose [extracellular space] + Phosphoenolpyruvate [cytosol] -> 6-Phospho-beta-D-glucosyl-(1,4)-D-glucose [cytosol] + pyruvate [cytosol]
   Genes: 469618.3.peg.1320 and 469618.3.peg.1322 and 469618.3.peg.1323

37. L-cysteinylglycine transport via ABC system (CGLYabc)
   ATP [cytosol] + L-cysteinylglycine [extracellular space] + Water [cytosol] -> ADP [cytosol] + L-cysteinylglycine [cytosol] + proton [cytosol] + hydrogenphosphate [cytosol]
   Genes: 469618.3.peg.113 or (469618.3.peg.115 and 469618.3.peg.117) or (469618.3.peg.1185 and 469618.3.peg.1189 and 469618.3.peg.1262) or (469618.3.peg.1652 and 469618.3.peg.1654) or 469618.3.peg.1979 or 469618.3.peg.2290 or 469618.3.peg.2590 or 469618.3.peg.268 or 469618.3.peg.2962 or 469618.3.peg.2982 or 469618.3.peg.356 or 469618.3.peg.961 or (469618.3.peg.990 and 469618.3.peg.991 and 469618.3.peg.994)

38. CO2 Transporter via Diffusion (CO2t)
   carbon dioxide [extracellular space] <-> carbon dioxide [cytosol]

39. cobalt transport in/out via permease (no H+) (COBALTt5)
   Co2+ [cytosol] <-> Co2+ [extracellular space]
   Genes: 469618.3.peg.2799

40. chromate transport out via proton antiport (CRO4t3)
   chromate [cytosol] + proton [extracellular space] <-> chromate [extracellular space] + proton [cytosol]
   Genes: 469618.3.peg.1093

41. cytosine transport in via proton symport (CSNt2)
   cytosine [extracellular space] + proton [extracellular space] -> cytosine [cytosol] + proton [cytosol]
   Genes: 469618.3.peg.2460 or 469618.3.peg.576

42. Crotono-betaine ABC transport (CTBTabc)
   ATP [cytosol] + crotonobetaine [extracellular space] + Water [cytosol] -> ADP [cytosol] + crotonobetaine [cytosol] + proton [cytosol] + hydrogenphosphate [cytosol]
   Genes: 469618.3.peg.1044

43. L-cysteine reversible transport via proton symport (CYSt2r)
   L-cysteine [extracellular space] + proton [extracellular space] <-> L-cysteine [cytosol] + proton [cytosol]

44. D-Alanine Transport via Proton Symport (DALAt2r)
   D-alanine [extracellular space] + proton [extracellular space] <-> D-alanine [cytosol] + proton [cytosol]
   Genes: 469618.3.peg.408

45. 2-dehydro-3-deoxy-D-gluconate transport via proton symport, reversible (DDGLCNt2r)
   2-Dehydro-3-deoxy-D-gluconate [extracellular space] + proton [extracellular space] <-> 2-Dehydro-3-deoxy-D-gluconate [cytosol] + proton [cytosol]
   Genes: 469618.3.peg.329

46. Deoxyribose transport via ABC system (DRIBabc)
   ATP [cytosol] + 2-deoxy-D-ribose [extracellular space] + Water [cytosol] -> ADP [cytosol] + 2-deoxy-D-ribose [cytosol] + proton [cytosol] + hydrogenphosphate [cytosol]
   Genes: 469618.3.peg.1620 or (469618.3.peg.1699 and 469618.3.peg.1700) or (469618.3.peg.2395 and 469618.3.peg.2396 and 469618.3.peg.2397 and 469618.3.peg.2398) or (469618.3.peg.583 and 469618.3.peg.584 and 469618.3.peg.585)

47. D-Lactate Transport via Proton Symport (D_LACt2)
   proton [extracellular space] + (R)-lactate [extracellular space] <-> proton [cytosol] + (R)-lactate [cytosol]

48. Na+ lactate / malate H+ antiporter (MALLACDt)
   proton [cytosol] + (R)-lactate [extracellular space] + (S)-malate(2-) [cytosol] + Sodium [extracellular space] <-> proton [extracellular space] + (R)-lactate [cytosol] + (S)-malate(2-) [extracellular space] + Sodium [cytosol]
   Genes: 469618.3.peg.730

49. malate-H+/na1[c]-lactate antiporter (L_LACNa1t)
   2 proton [extracellular space] + (S)-lactate [cytosol] + (S)-malate(2-) [extracellular space] + Sodium [cytosol] <-> 2 proton [cytosol] + (S)-lactate [extracellular space] + (S)-malate(2-) [cytosol] + Sodium [extracellular space]
   Genes: 469618.3.peg.730

50. na1[c]/malate symporter (MALNAt)
   (S)-malate(2-) [extracellular space] + Sodium [extracellular space] <-> (S)-malate(2-) [cytosol] + Sodium [cytosol]
   Genes: 469618.3.peg.730

51. Ethanolamine transport in via proton symport (ETHAt2)
   etha [extracellular space] + proton [extracellular space] -> Ethanolamine [cytosol] + proton [cytosol]
   Genes: 469618.3.peg.1644 or 469618.3.peg.2643

52. ethanesulfonate transport via ABC system (ETHSO3abc)
   ATP [cytosol] + ethanesulfonate [extracellular space] + Water [cytosol] -> ADP [cytosol] + ethanesulfonate [cytosol] + proton [cytosol] + hydrogenphosphate [cytosol]
   Genes: 469618.3.peg.1957 and 469618.3.peg.1958 and 469618.3.peg.1959

53. Ethanol Reversible Transport (ETOHt)
   ethanol [extracellular space] <-> ethanol [cytosol]

54. iron (II) transport via ABC system (FE2abc)
   ATP [cytosol] + Fe2+ [extracellular space] + Water [cytosol] -> ADP [cytosol] + Fe2+ [cytosol] + proton [cytosol] + hydrogenphosphate [cytosol]
   Genes: 469618.3.peg.3054

55. iron (III) transport via ABC system (FE3abc), EC 3.6.3.30
   ATP [cytosol] + Fe3+ [extracellular space] + Water [cytosol] -> ADP [cytosol] + Fe3+ [cytosol] + proton [cytosol] + hydrogenphosphate [cytosol]

56. iron (III) dicitrate transport via ABC system (FEDCabc)
   ATP [cytosol] + 2 Citrate [extracellular space] + Fe3+ [extracellular space] + Water [cytosol] -> ADP [cytosol] + 2 Citrate [cytosol] + Fe3+ [cytosol] + proton [cytosol] + hydrogenphosphate [cytosol]
   Genes: 469618.3.peg.1662 or 469618.3.peg.2520

57. formate transport in via proton symport (FORt2r)
   Formate [extracellular space] + proton [extracellular space] <-> Formate [cytosol] + proton [cytosol]

58. D-fructose transport via PEP:Pyr PTS (FRUpts)
   D-Fructose [extracellular space] + Phosphoenolpyruvate [cytosol] -> D-Fructose 1-phosphate [cytosol] + pyruvate [cytosol]
   Genes: (469618.3.peg.1996 and 469618.3.peg.1997) or 469618.3.peg.2319 or 469618.3.peg.2319 or 469618.3.peg.2319 or 469618.3.peg.2377 or 469618.3.peg.2377 or 469618.3.peg.2377

59. fumarate reversible transport via symport (FUMt2r)
   Fumarate [extracellular space] + proton [extracellular space] <-> Fumarate [cytosol] + proton [cytosol]
   Genes: 469618.3.peg.1889 or 469618.3.peg.644 or 469618.3.peg.796

60. Galactitol transport via PEP:Pyr PTS (GALTpts)
   galactitol [extracellular space] + Phosphoenolpyruvate [cytosol] -> Galactitol 1-phosphate [cytosol] + pyruvate [cytosol]
   Genes: (469618.3.peg.1864 and 469618.3.peg.1865 and 469618.3.peg.2201 and 469618.3.peg.2202 and 469618.3.peg.2586 and 469618.3.peg.2587 and 469618.3.peg.2588) or (469618.3.peg.1864 and 469618.3.peg.1865 and 469618.3.peg.2586 and 469618.3.peg.2587 and 469618.3.peg.2588)

61. D-galactose transport via ABC system (GALabc), EC 3.6.3.17
   ATP [cytosol] + D-Galactose [extracellular space] + Water [cytosol] -> ADP [cytosol] + D-Galactose [cytosol] + proton [cytosol] + hydrogenphosphate [cytosol]
   Genes: 469618.3.peg.686 and 469618.3.peg.687 and 469618.3.peg.688

62. gbbtn[c] ABC transport (GBBTNabc)
   ATP [cytosol] + gamma-butyrobetaine [extracellular space] + Water [cytosol] -> ADP [cytosol] + gamma-butyrobetaine [cytosol] + proton [cytosol] + hydrogenphosphate [cytosol]
   Genes: 469618.3.peg.1044

63. D-glucose transport via ABC system (GLCabc), EC 3.6.3.17
   ATP [cytosol] + D-glucose [extracellular space] + Water [cytosol] -> ADP [cytosol] + D-glucose [cytosol] + proton [cytosol] + hydrogenphosphate [cytosol]

64. D-glucose transport via PEP:Pyr PTS (GLCpts)
   D-glucose [extracellular space] + Phosphoenolpyruvate [cytosol] -> D-Glucose 6-phosphate [cytosol] + pyruvate [cytosol]
   Genes: 469618.3.peg.1858 or (469618.3.peg.1864 and 469618.3.peg.1865 and 469618.3.peg.2201 and 469618.3.peg.2202 and 469618.3.peg.2569 and 469618.3.peg.866) or (469618.3.peg.1864 and 469618.3.peg.1865 and 469618.3.peg.2569) or (469618.3.peg.1864 and 469618.3.peg.1865 and 469618.3.peg.2569 and 469618.3.peg.866) or (469618.3.peg.2201 and 469618.3.peg.2202 and 469618.3.peg.2569) or 469618.3.peg.2569 or (469618.3.peg.2569 and 469618.3.peg.866) or 469618.3.peg.2864 or 469618.3.peg.656

65. L-glutamine reversible transport via proton symport (GLNt2r)
   L-glutamine [extracellular space] + proton [extracellular space] <-> L-glutamine [cytosol] + proton [cytosol]

66. Glutarate transport via proton symport, reversible (GLUTARt2r)
   Glutarate [extracellular space] + proton [extracellular space] <-> Glutarate [cytosol] + proton [cytosol]

67. L-glutamate transport via proton symport, reversible (GLUt2r)
   L-glutamate(1-) [extracellular space] + proton [extracellular space] <-> L-glutamate(1-) [cytosol] + proton [cytosol]
   Genes: 469618.3.peg.1588 or 469618.3.peg.2219 or 469618.3.peg.918

68. Glycyl-L-asparagine transport via ABC system (GLYASNabc)
   ATP [cytosol] + Glycyl-L-asparagine [extracellular space] + Water [cytosol] -> ADP [cytosol] + Glycyl-L-asparagine [cytosol] + proton [cytosol] + hydrogenphosphate [cytosol]
   Genes: 469618.3.peg.113 or (469618.3.peg.115 and 469618.3.peg.117) or (469618.3.peg.1185 and 469618.3.peg.1189 and 469618.3.peg.1262) or (469618.3.peg.1652 and 469618.3.peg.1654) or 469618.3.peg.1979 or 469618.3.peg.2290 or 469618.3.peg.2590 or 469618.3.peg.268 or 469618.3.peg.2962 or 469618.3.peg.2982 or 469618.3.peg.356 or 469618.3.peg.961 or (469618.3.peg.990 and 469618.3.peg.991 and 469618.3.peg.994)

69. Glycyl-L-aspartate transport via ABC system (GLYASPabc)
   ATP [cytosol] + Glycyl-L-aspartate [extracellular space] + Water [cytosol] -> ADP [cytosol] + Glycyl-L-aspartate [cytosol] + proton [cytosol] + hydrogenphosphate [cytosol]
   Genes: 469618.3.peg.113 or (469618.3.peg.115 and 469618.3.peg.117) or (469618.3.peg.1185 and 469618.3.peg.1189 and 469618.3.peg.1262) or (469618.3.peg.1652 and 469618.3.peg.1654) or 469618.3.peg.1979 or 469618.3.peg.2290 or 469618.3.peg.2590 or 469618.3.peg.268 or 469618.3.peg.2962 or 469618.3.peg.2982 or 469618.3.peg.356 or 469618.3.peg.961 or (469618.3.peg.990 and 469618.3.peg.991 and 469618.3.peg.994)

70. Glycine betaine transport via ABC system (GLYBabc)
   ATP [cytosol] + glycine betaine [extracellular space] + Water [cytosol] -> ADP [cytosol] + glycine betaine [cytosol] + proton [cytosol] + hydrogenphosphate [cytosol]
   Genes: (469618.3.peg.1044 and 469618.3.peg.1045) or (469618.3.peg.2684 and 469618.3.peg.2685)

71. Gly-Cys ABC transporter (GLYCYSabc)
   ATP [cytosol] + Gly-Cys [extracellular space] + Water [cytosol] -> ADP [cytosol] + Gly-Cys [cytosol] + proton [cytosol] + hydrogenphosphate [cytosol]
   Genes: 469618.3.peg.113 or (469618.3.peg.115 and 469618.3.peg.117) or (469618.3.peg.1185 and 469618.3.peg.1189 and 469618.3.peg.1262) or (469618.3.peg.1652 and 469618.3.peg.1654) or 469618.3.peg.1979 or 469618.3.peg.2290 or 469618.3.peg.2590 or 469618.3.peg.268 or 469618.3.peg.2962 or 469618.3.peg.2982 or 469618.3.peg.356 or 469618.3.peg.961 or (469618.3.peg.990 and 469618.3.peg.991 and 469618.3.peg.994)

72. Glycerol Transport via Channel (GLYCt)
   Glycerol [cytosol] <-> Glycerol [extracellular space]
   Genes: 469618.3.peg.2055 or 469618.3.peg.831

73. Glycyl-L-glutamine transport via ABC system (GLYGLNabc)
   ATP [cytosol] + Glycyl-L-glutamine [extracellular space] + Water [cytosol] -> ADP [cytosol] + Glycyl-L-glutamine [cytosol] + proton [cytosol] + hydrogenphosphate [cytosol]
   Genes: 469618.3.peg.113 or (469618.3.peg.115 and 469618.3.peg.117) or (469618.3.peg.1185 and 469618.3.peg.1189 and 469618.3.peg.1262) or (469618.3.peg.1652 and 469618.3.peg.1654) or 469618.3.peg.1979 or 469618.3.peg.2290 or 469618.3.peg.2590 or 469618.3.peg.268 or 469618.3.peg.2962 or 469618.3.peg.2982 or 469618.3.peg.356 or 469618.3.peg.961 or (469618.3.peg.990 and 469618.3.peg.991 and 469618.3.peg.994)

74. Glycyl-L-glutamate transport via ABC system (GLYGLUabc)
   ATP [cytosol] + Glycyl-L-glutamate [extracellular space] + Water [cytosol] -> ADP [cytosol] + Glycyl-L-glutamate [cytosol] + proton [cytosol] + hydrogenphosphate [cytosol]
   Genes: 469618.3.peg.113 or (469618.3.peg.115 and 469618.3.peg.117) or (469618.3.peg.1185 and 469618.3.peg.1189 and 469618.3.peg.1262) or (469618.3.peg.1652 and 469618.3.peg.1654) or 469618.3.peg.1979 or 469618.3.peg.2290 or 469618.3.peg.2590 or 469618.3.peg.268 or 469618.3.peg.2962 or 469618.3.peg.2982 or 469618.3.peg.356 or 469618.3.peg.961 or (469618.3.peg.990 and 469618.3.peg.991 and 469618.3.peg.994)